glycine cleavage in Phenylobacterium zucineum
Subsystem of Phenylobacterium-zucineum (paromita98/RECONSTRUCTION-OF-GENOME-SCALE-METABOLIC-MODEL), a genome-scale metabolic model of Phenylobacterium zucineum. It holds 10 reactions and 7 genes.

- Pyruvate + NAD + CoA -> CO2 + NADH + Acetyl-CoA in the cytosol. pyruvate:NAD+ 2-oxidoreductase (CoA-acetylating) (EC 1.8.1.4, 1.6.4.3), encoded by NC_011144_1_1950188_1948800 or NC_011144_1_3781270_3779891. KEGG R00209; MetaNetX MNXR102425.
- NAD + Glycine + Tetrahydrofolate -> CO2 + NH3 + NADH + 5-10-Methylenetetrahydrofolate in the cytosol. glycine synthase (EC 1.4.4.2), encoded by (NC_011144_1_624366_622945 and NC_011144_1_625784_624465) or NC_011144_1_1950188_1948800 or NC_011144_1_3781270_3779891 or NC_011144_1_627615_626527. KEGG R01221; MetaNetX MNXR100330.
- NAD + Dihydrolipoamide <-> H+ + NADH + Lipoamide in the cytosol. Dihydrolipoamide:NAD+ oxidoreductase (EC 1.8.1.4, 1.6.4.3), encoded by NC_011144_1_1950188_1948800 or NC_011144_1_3781270_3779891. KEGG R01698; MetaNetX MNXR100066.
- H+ + NAD + CoA + 2-Oxoadipate -> CO2 + NADH + Glutaryl-CoA in the cytosol. 2-oxoadipate dehydrogenase complex (EC 1.2.4.2), encoded by NC_011144_1_149145_152048 or NC_011144_1_152124_153395 or NC_011144_1_1950188_1948800 or NC_011144_1_3781270_3779891. KEGG R01933; MetaNetX MNXR94818.
- H2O + 5-10-Methenyltetrahydrofolate <-> H+ + 5-Formyltetrahydrofolate in the cytosol. S-Aminomethyldihydrolipoylprotein:(6S)-tetrahydrofolate aminomethyltransferase (ammonia-forming) (EC 2.1.2.10), encoded by NC_011144_1_627615_626527. KEGG R02300; MetaNetX MNXR99614.
- NAD + 2-Oxoglutarate + CoA -> CO2 + NADH + Succinyl-CoA in the cytosol. 2-Oxoglutarate dehydrogenase complex (EC 1.2.4.2), encoded by NC_011144_1_149145_152048 or NC_011144_1_152124_153395 or NC_011144_1_1950188_1948800 or NC_011144_1_3781270_3779891. KEGG R08549; MetaNetX MNXR95655.
- NAD + Dihydrolipoamide-E <-> H+ + NADH + Enzyme N6-(lipoyl)lysine in the cytosol. enzyme N6-(dihydrolipoyl)lysine:NAD+ oxidoreductase (EC 1.8.1.4, 1.6.4.3), encoded by NC_011144_1_1950188_1948800 or NC_011144_1_3781270_3779891.
- H+ + Glycine + Lipoylprotein <-> CO2 + S-Aminomethyldihydrolipoylprotein in the cytosol. glycine:lipoylprotein oxidoreductase (decarboxylating and acceptor-aminomethylating) (EC 1.4.4.2), encoded by NC_011144_1_624366_622945 and NC_011144_1_625784_624465. KEGG R03425; MetaNetX MNXR100067.
- Tetrahydrofolate + S-Aminomethyldihydrolipoylprotein -> NH3 + 5-10-Methylenetetrahydrofolate + Dihydrolipolprotein in the cytosol. S-aminomethyldihydrolipoylprotein:(6S)-tetrahydrofolate aminomethyltransferase (ammonia-forming) (EC 2.1.2.10), encoded by NC_011144_1_627615_626527. KEGG R04125; MetaNetX MNXR100068.
- NAD + Dihydrolipolprotein <-> H+ + NADH + Lipoylprotein in the cytosol. dihydrolipoylprotein:NAD+ oxidoreductase (EC 1.8.1.4, 1.6.4.3), encoded by NC_011144_1_1950188_1948800 or NC_011144_1_3781270_3779891. KEGG R03815; MetaNetX MNXR100069.

Genes: NC_011144_1_1950188_1948800, NC_011144_1_3781270_3779891, NC_011144_1_624366_622945, NC_011144_1_625784_624465, NC_011144_1_627615_626527, NC_011144_1_149145_152048, NC_011144_1_152124_153395